AGORA 1.03 Corynebacterium kroppenstedtii DSM 44385: Nucleotide interconversion
Organism: Corynebacterium kroppenstedtii DSM 44385
60 reactions and 29 genes.

reaction | equation | compartment | EC | gene rule | PMID
deoxycytidine kinase | ATP + Deoxycytidine ⇌ ADP + dCMP + proton | cytosol | - | - | -
Cytidylate Kinase (dCMP) | ATP + dCMP ⇌ ADP + dCDP | cytosol | 2.7.4.13, 2.7.4.14, 2.7.4.25 | g.2752.peg.2035 | -
adenylate kinase (dCTP) | AMP + dCTP ⇌ ADP + dCDP | cytosol | - | 645127.4.peg.1848 | -
Nucleoside-Diphosphate Kinase (ATP:dCDP) | ATP + dCDP ⇌ ADP + dCTP | cytosol | 2.7.4.6 | g.2752.peg.948 | -
dCTP deaminase | dCTP + Water + proton → dUTP + Ammonium | cytosol | 3.5.4.13 | g.2752.peg.1533 | -
adenylate kinase (dUTP) | AMP + dUTP ⇌ ADP + dUDP | cytosol | - | 645127.4.peg.1848 | -
Nucleoside-Diphosphate Kinase (ATP:dUDP) | ATP + dUDP ⇌ ADP + dUTP | cytosol | 2.7.4.6 | g.2752.peg.948 | -
ATP:dUMP Phosphotransferase | ATP + dUMP ⇌ ADP + dUDP | cytosol | - | g.2752.peg.690 | -
Adenylate Kinase | AMP + ATP ⇌ 2 ADP | cytosol | 2.7.4.3 | 645127.4.peg.1848 | -
adenylate kinase (Inorganic triphosphate) | AMP + triphosphate(5-) ⇌ ADP + Diphosphate | cytosol | 2.7.4.3 | g.2752.peg.774 | -
Adentylate Kinase (GTP) | AMP + GTP ⇌ ADP + GDP | cytosol | 2.7.4.10, 2.7.4.4 | 645127.4.peg.1848 | -
Adenylate Cyclase | ATP → 3,5-cyclic AMP(1-) + Diphosphate | cytosol | 4.6.1.1 | g.2752.peg.1481 or g.2752.peg.1481 | -
ADPribose Diphosphatase | ADPribose + Water → AMP + 2 proton + alpha-D-Ribose 5-phosphate | cytosol | 3.6.1.13 | g.2752.peg.2052 | -
Adenylosuccinate Synthase | L-aspartate(1-) + GTP + IMP → N6-(1,2-Dicarboxyethyl)-AMP + GDP + 2 proton + hydrogenphosphate | cytosol | 6.3.4.4 | 645127.4.peg.1792 | -
3, 5-Bisphosphate Nucleotidase | Water + adenosine 3,5-bismonophosphate(4-) → AMP + hydrogenphosphate | cytosol | 3.1.3.7, 3.1.3.97 | unknown gene | -
Cytidylate Kinase (CMP) | ATP + CMP ⇌ ADP + CDP | cytosol | 2.7.4.14, 2.7.4.25 | g.2752.peg.2035 | -
adenylate kinase (CTP) | AMP + CTP ⇌ ADP + CDP | cytosol | - | 645127.4.peg.1848 | -
Nucleoside-Diphosphate Kinase (ATP:CDP) | ATP + CDP ⇌ ADP + CTP | cytosol | 2.7.4.6 | g.2752.peg.948 | -
dCTP deaminase | CTP + Water + proton → Ammonium + UTP | cytosol | 3.5.4.13 | g.2752.peg.1533 | -
CTP Synthase (NH3) | ATP + Ammonium + UTP → ADP + CTP + 2 proton + hydrogenphosphate | cytosol | 6.3.4.2 | g.2752.peg.2021 or g.2752.peg.2047 | -
Nucleoside-Diphosphate Kinase (ATP:UDP) | ATP + UDP ⇌ ADP + UTP | cytosol | 2.7.4.6 | 645127.4.peg.1399 | -
Uridine triphosphate:AMP phosphotransferase | AMP + UTP ⇌ ADP + UDP | cytosol | - | 645127.4.peg.1848 | -
Ribonucleoside-Diphosphate Reductase (CDP) | CDP + Reduced thioredoxin → dCDP + Water + Oxidized thioredoxin | cytosol | 1.17.4.1 | (g.2752.peg.372 or g.2752.peg.1284) and g.2752.peg.945 and g.2752.peg.999 | -
Deoxyguanylate Kinase (dGMP:ATP) | ATP + dGMP ⇌ ADP + dGDP | cytosol | 2.7.4.12, 2.7.4.13, 2.7.4.8 | g.2752.peg.690 or g.2752.peg.690 | -
adenylate kinase (dGTP) | AMP + dGTP ⇌ ADP + dGDP | cytosol | - | 645127.4.peg.1848 | -
Nucleoside-Diphosphate Kinase (ATP:dGDP) | ATP + dGDP ⇌ ADP + dGTP | cytosol | 2.7.4.6 | g.2752.peg.948 | -
Deoxyuridine Phosphorylase | Deoxyuridine + hydrogenphosphate ⇌ 2-Deoxy-D-ribose 1-phosphate + uracil | cytosol | 2.4.2.1, 2.4.2.2, 2.4.2.3 | g.2752.peg.1611 | -
IMP Dehydrogenase | Water + IMP + Nicotinamide adenine dinucleotide → proton + Nicotinamide adenine dinucleotide - reduced + Xanthosine 5-phosphate | cytosol | 1.1.1.205 | 645127.4.peg.206 or 645127.4.peg.331 or 645127.4.peg.332 | -
GMP Synthase | ATP + L-glutamine + Water + Xanthosine 5-phosphate → AMP + L-glutamate(1-) + GMP + 2 proton + Diphosphate | cytosol | 6.3.5.2 | 645127.4.peg.333 | -
Guanylate Kinase (GMP:ATP) | ATP + GMP ⇌ ADP + GDP | cytosol | 2.7.4.8 | g.2752.peg.690 or g.2752.peg.690 | -
guanylate kinase (GMPdATP) | dATP + GMP ⇌ dADP + GDP | cytosol | 2.7.4.8 | g.2752.peg.690 | -
adenylate kinase (dATP) | AMP + dATP ⇌ ADP + dADP | cytosol | - | 645127.4.peg.1848 | -
Nucleoside-Diphosphate Kinase (ATP:dADP) | ATP + dADP ⇌ ADP + dATP | cytosol | 2.7.4.6 | g.2752.peg.948 | -
ATP:AMP Phosphotransferase Ec:2.7.4.11 | ATP + dAMP(2-) ⇌ ADP + dADP | cytosol | - | g.2752.peg.774 | -
5-Nucleotidase (GMP) | GMP + Water → Guanosine + hydrogenphosphate | cytosol | 3.1.3.5 | - | -
Guanosine ribohydrolase | Guanosine + Water → Guanine + D-ribose | cytosol | 3.2.2.1, 3.2.2.8 | g.2752.peg.478 | -
5-Nucleotidase (XMP) | Water + Xanthosine 5-phosphate → hydrogenphosphate + xanthosine | cytosol | 3.1.3.5 | - | -
Purine-Nucleoside Phosphorylase (Xanthosine) | hydrogenphosphate + xanthosine ⇌ alpha-D-Ribose 1-phosphate + Xanthine | cytosol | 2.4.2.-, 2.4.2.1 | g.2752.peg.1611 | -
Purine-Nucleoside Phosphorylase (Adenosine) | Adenosine + hydrogenphosphate ⇌ Adenine + alpha-D-Ribose 1-phosphate | cytosol | 2.4.2.1 | g.2752.peg.1611 | -
Xanthosine hydrolase | Water + xanthosine → D-ribose + Xanthine | cytosol | 3.2.2.1 | g.2752.peg.478 | -
Inosine hydrolase | Water + Inosine → Hypoxanthine + D-ribose | cytosol | 3.2.2.1, 3.2.2.2, 3.2.2.8 | g.2752.peg.478 | -
Nucleoside-Diphosphate Kinase (ATP:GDP) | ATP + GDP ⇌ ADP + GTP | cytosol | 2.7.4.6 | g.2752.peg.948 | -
5-Nucleotidase (dAMP) | dAMP(2-) + Water → 2-deoxyadenosine + hydrogenphosphate | cytosol | 3.1.3.5, 3.1.3.89 | - | -
Deoxyadenosine Deaminase | 2-deoxyadenosine + Water + proton → Deoxyinosine + Ammonium | cytosol | 3.5.4.4 | g.2752.peg.908 | -
5-Nucleotidase (AMP) | AMP + Water → Adenosine + hydrogenphosphate | cytosol | 3.1.3.5 | - | -
Adenosine Kinase | Adenosine + ATP → ADP + AMP + proton | cytosol | 2.7.1.20, 2.7.1.74 | g.2752.peg.2112 | -
5-Nucleotidase (dGMP) | dGMP + Water → Deoxyguanosine + hydrogenphosphate | cytosol | 3.1.3.5, 3.1.3.89 | - | -
Ribonucleoside-Diphosphate Reductase (ADP) | ADP + Reduced thioredoxin → dADP + Water + Oxidized thioredoxin | cytosol | 1.17.4.1 | g.2752.peg.945 and g.2752.peg.999 and (g.2752.peg.1284 or g.2752.peg.372) | -
Ribonucleoside-Diphosphate Reductase (GDP) | GDP + Reduced thioredoxin → dGDP + Water + Oxidized thioredoxin | cytosol | 1.17.4.1 | (g.2752.peg.1284 or g.2752.peg.372) and g.2752.peg.999 and g.2752.peg.945 | -
Ribonucleoside-Diphosphate Reductase (UDP) | Reduced thioredoxin + UDP → dUDP + Water + Oxidized thioredoxin | cytosol | 1.17.4.1 | (g.2752.peg.1284 or g.2752.peg.372) and g.2752.peg.945 and g.2752.peg.999 | -
Sulfate Adenylyltransferase | ATP + proton + sulfate → 5-adenylyl sulfate(2-) + Diphosphate | cytosol | 2.7.7.4 | g.2752.peg.817 or g.2752.peg.389 | -
Thymidine Kinase (ATP:Thymidine) | ATP + Thymidine → ADP + dTMP + proton | cytosol | 2.7.1.145, 2.7.1.21 | - | -
DTMP Kinase | ATP + dTMP → ADP + dTDP | cytosol | 2.7.4.12, 2.7.4.13, 2.7.4.9 | g.2752.peg.558 | -
adenylate kinase (dTTP) | AMP + dTTP ⇌ ADP + dTDP | cytosol | - | 645127.4.peg.1848 | -
Nucleoside-Diphosphate Kinase (ATP:dTDP) | ATP + dTDP ⇌ ADP + dTTP | cytosol | 2.7.4.6 | g.2752.peg.948 | -
Nucleoside triphosphate pyrophosphorylase (dttp) | dTTP + Water → dTMP + proton + Diphosphate | cytosol | 3.6.1.19, 3.6.1.9 | - | -
Thymidylate Synthase | dUMP + 5,10-Methylenetetrahydrofolate → 7,8-Dihydrofolate + dTMP | cytosol | 2.1.1.45 | g.2752.peg.1556 | -
UMP Kinase | ATP + UMP ⇌ ADP + UDP | cytosol | 2.7.4.14, 2.7.4.22, 2.7.4.4 | 645127.4.peg.1200 | -
ITPcytidine 5-phosphotransferase | Cytidine + ITP(3-) → CMP + proton + IDP(3-) | cytosol | - | g.2752.peg.2035 | -
Nucleoside-Diphosphate Kinase (ATP:IDP) | ATP + IDP(3-) ⇌ ADP + ITP(3-) | cytosol | 2.7.4.6 | g.2752.peg.948 | -

Genes: 645127.4.peg.1848, g.2752.peg.774, g.2752.peg.1481, g.2752.peg.2112, g.2752.peg.2052, 645127.4.peg.1792, g.2752.peg.2021, g.2752.peg.2047, g.2752.peg.2035, g.2752.peg.908, g.2752.peg.1533, g.2752.peg.690, g.2752.peg.558, g.2752.peg.1611, 645127.4.peg.333, g.2752.peg.478, 645127.4.peg.206, 645127.4.peg.331, 645127.4.peg.332, g.2752.peg.948, 645127.4.peg.1399, g.2752.peg.945, g.2752.peg.999, g.2752.peg.1284, g.2752.peg.372, g.2752.peg.817, g.2752.peg.389, g.2752.peg.1556, 645127.4.peg.1200